Cysteine and methionine metabolism - Mycolicibacterium smegmatis INHR1
KEGG pathway msn00270
Organism: Mycolicibacterium smegmatis INHR1 (Prokaryotes > Bacteria > Actinomycetota > Mycolicibacterium)
Genes are placed on KEGG's reference pathway by orthology. The organism may not use every step.
Class: Metabolism > Amino acid metabolism

## Cysteine biosynthesis, serine => cysteine (module M00021, complete in this genome)
Step 1: L-Serine <=> O-Acetyl-L-serine. L-Serine + Acetyl-CoA <=> O-Acetyl-L-serine + CoA (R00586, EC 2.3.1.30). Catalysed by serine O-acetyltransferase: LI99_29410.
Step 2: O-Acetyl-L-serine + Hydrogen sulfide => L-Cysteine. O-Acetyl-L-serine + Hydrogen sulfide <=> L-Cysteine + Acetate (R00897, EC 2.5.1.47). Catalysed by cysteine synthase: LI99_30675.

## Cysteine biosynthesis, homocysteine + serine => cysteine (module M00338, complete in this genome)
Step 1: L-Serine + L-Homocysteine => L-Cystathionine. L-Serine + L-Homocysteine <=> L-Cystathionine + H2O (R01290, EC 4.2.1.22). Catalysed by cystathionine beta-synthase: LI99_26065.
Step 2: L-Cystathionine <=> L-Cysteine. L-Cystathionine + H2O <=> L-Cysteine + Ammonia + 2-Oxobutanoate (R01001, EC 4.4.1.1). Catalysed by cystathionine gamma-lyase: LI99_11905.

## Methionine biosynthesis, aspartate => homoserine => methionine (module M00017, partly present)
Step 1: L-Aspartate => 4-Phospho-L-aspartate. ATP + L-Aspartate <=> ADP + 4-Phospho-L-aspartate (R00480, EC 2.7.2.4). Catalysed by aspartate kinase: LI99_30945.
Step 2: 4-Phospho-L-aspartate => L-Aspartate 4-semialdehyde. L-Aspartate 4-semialdehyde + Orthophosphate + NADP+ <=> 4-Phospho-L-aspartate + NADPH + H+ (R02291, EC 1.2.1.11). Catalysed by aspartate-semialdehyde dehydrogenase: LI99_30940.
Step 3: L-Aspartate 4-semialdehyde <=> L-Homoserine. L-Homoserine + NAD+ <=> L-Aspartate 4-semialdehyde + NADH + H+ (R01773, EC 1.1.1.3). Catalysed by homoserine dehydrogenase: LI99_24515. Alternatively: L-Homoserine + NADP+ <=> L-Aspartate 4-semialdehyde + NADPH + H+ (R01775, EC 1.1.1.3). Catalysed by homoserine dehydrogenase: LI99_24515.
Step 4: L-Homoserine <=> O-Succinyl-L-homoserine. Succinyl-CoA + L-Homoserine <=> CoA + O-Succinyl-L-homoserine (R01777, EC 2.3.1.46). Catalysed by homoserine O-acetyltransferase/O-succinyltransferase: LI99_08250, LI99_33465.
Step 5: O-Succinyl-L-homoserine => L-Cystathionine. O-Succinyl-L-homoserine + L-Cysteine <=> L-Cystathionine + Succinate (R03260, EC 2.5.1.48). Catalysed by cystathionine gamma-synthase: LI99_26045.
Step 6: From the product of step 3: L-Homoserine => O-Phospho-L-homoserine. ATP + L-Homoserine <=> ADP + O-Phospho-L-homoserine (R01771, EC 2.7.1.39). Catalysed by homoserine kinase: LI99_24505.
Step 7: O-Phospho-L-homoserine => L-Cystathionine. Reaction R13363. No gene is listed for this step.
Step 8: L-Cystathionine => L-Homocysteine. Reaction R01286. No gene is listed for this step.
Step 9: L-Homocysteine => L-Methionine. 5-Methyltetrahydrofolate + L-Homocysteine <=> Tetrahydrofolate + L-Methionine (R00946, EC 2.1.1.13). Catalysed by 5-methyltetrahydrofolate--homocysteine methyltransferase: LI99_20755. Alternatively: 5-Methyltetrahydropteroyltri-L-glutamate + L-Homocysteine <=> Tetrahydropteroyltri-L-glutamate + L-Methionine (R04405, EC 2.1.1.14). Catalysed by 5-methyltetrahydropteroyltriglutamate--homocysteine methyltransferase: LI99_32815.

## Methionine degradation (module M00035, partly present)
Step 1: L-Methionine => S-Adenosyl-L-methionine. Orthophosphate + Diphosphate + S-Adenosyl-L-methionine <=> ATP + L-Methionine + H2O (R00177, EC 2.5.1.6). Catalysed by S-adenosylmethionine synthetase: LI99_15205.
Step 2: S-Adenosyl-L-methionine => S-Adenosyl-L-homocysteine. Reaction R04858. No gene is listed for this step.
Step 3: S-Adenosyl-L-homocysteine => L-Homocysteine. S-Adenosyl-L-homocysteine + H2O <=> Adenosine + L-Homocysteine (R00192, EC 3.13.2.1). Catalysed by adenosylhomocysteinase: LI99_09190.
Step 4: L-Serine + L-Homocysteine => L-Cystathionine. Reaction R01290 (LI99_26065), as in step 1 of module M00338.

## Further reactions
5'-Methylthioadenosine => 5-Methylthio-D-ribose. 5'-Methylthioadenosine + H2O <=> Adenine + 5-Methylthio-D-ribose (R01401, EC 3.2.2.9). Catalysed by adenosylhomocysteine nucleosidase: LI99_08750.
5'-Methylthioadenosine => S-Methyl-5-thio-D-ribose 1-phosphate. 5'-Methylthioadenosine + Orthophosphate <=> Adenine + S-Methyl-5-thio-D-ribose 1-phosphate (R01402, EC 2.4.2.28). Catalysed by 5'-methylthioadenosine phosphorylase: LI99_04905; purine-nucleoside/S-methyl-5'-thioadenosine phosphorylase / adenosine deaminase: LI99_20935.
S-Adenosyl-L-homocysteine => S-Ribosyl-L-homocysteine. S-Adenosyl-L-homocysteine + H2O <=> S-Ribosyl-L-homocysteine + Adenine (R00194, EC 3.2.2.9). Catalysed by adenosylhomocysteine nucleosidase: LI99_08750.
Methanethiol => L-Methionine. O-Acetyl-L-homoserine + Methanethiol <=> L-Methionine + Acetate (R00651, EC 2.5.1.49). Catalysed by O-acetylhomoserine (thiol)-lyase: LI99_01200, LI99_08255.
L-Homoserine => O-Acetyl-L-homoserine. Acetyl-CoA + L-Homoserine <=> CoA + O-Acetyl-L-homoserine (R01776, EC 2.3.1.31). Catalysed by homoserine O-acetyltransferase/O-succinyltransferase: LI99_08250, LI99_33465.
O-Acetyl-L-homoserine => L-Homocysteine. O-Acetyl-L-homoserine + Hydrogen sulfide <=> L-Homocysteine + Acetate (R01287, EC 2.5.1.49). Catalysed by O-acetylhomoserine (thiol)-lyase: LI99_01200, LI99_08255.
O-Acetyl-L-homoserine => L-Homocysteine. O-Acetyl-L-homoserine + Thiosulfate + Thioredoxin + H+ <=> L-Homocysteine + Sulfite + Thioredoxin disulfide + Acetate (R02026). Catalysed by cystathionine gamma-synthase: LI99_26045; O-acetylhomoserine (thiol)-lyase: LI99_01200, LI99_08255.
O-Acetyl-L-homoserine => L-Cystathionine. O-Acetyl-L-homoserine + L-Cysteine <=> L-Cystathionine + Acetate (R03217, EC 2.5.1.48). Catalysed by cystathionine gamma-synthase: LI99_26045.
O-Succinyl-L-homoserine => 2-Oxobutanoate. O-Succinyl-L-homoserine + H2O <=> 2-Oxobutanoate + Succinate + Ammonia (R00999, EC 2.5.1.48). Catalysed by cystathionine gamma-synthase: LI99_26045.
2-Oxobutanoate <=> (S)-2-Aminobutanoate. (S)-2-Aminobutanoate + 2-Oxoglutarate <=> 2-Oxobutanoate + L-Glutamate (R10991, EC 2.6.1.42). Catalysed by branched-chain amino acid aminotransferase: LI99_21205.
(S)-2-Aminobutanoate => gamma-L-Glutamyl-L-2-aminobutyrate. ATP + L-Glutamate + (S)-2-Aminobutanoate <=> ADP + Orthophosphate + gamma-L-Glutamyl-L-2-aminobutyrate (R10993, EC 6.3.2.2). Catalysed by glutamate---cysteine ligase: LI99_30910.
O-Succinyl-L-homoserine => L-Homocysteine. O-Succinyl-L-homoserine + Hydrogen sulfide <=> L-Homocysteine + Succinate (R01288, EC 2.5.1.48, 2.5.1.-). Catalysed by cystathionine gamma-synthase: LI99_26045; O-succinylhomoserine sulfhydrylase: LI99_03820.
L-Cysteine <=> Pyruvate. L-Cysteine + H2O <=> Hydrogen sulfide + Pyruvate + Ammonia (R00782, EC 4.4.1.1). Catalysed by cystathionine gamma-lyase: LI99_11905.
Mercaptopyruvate => Pyruvate. Mercaptopyruvate + Thioredoxin <=> Hydrogen sulfide + Pyruvate + Thioredoxin disulfide (R03105, EC 2.8.1.2). Catalysed by thiosulfate/3-mercaptopyruvate sulfurtransferase: LI99_09020, LI99_16105, LI99_28630.
L-Cystine => Thiocysteine. L-Cystine + H2O <=> Pyruvate + Ammonia + Thiocysteine (R02408, EC 4.4.1.1). Catalysed by cystathionine gamma-lyase: LI99_11905.
L-Serine => Dehydroalanine. L-Serine <=> Dehydroalanine + H2O (R00590, EC 4.3.1.17). Catalysed by L-serine dehydratase: LI99_17120.
O-Phospho-L-serine <=> 3-Phosphonooxypyruvate. O-Phospho-L-serine + 2-Oxoglutarate <=> 3-Phosphonooxypyruvate + L-Glutamate (R04173, EC 2.6.1.52). Catalysed by phosphoserine aminotransferase: LI99_28110.
3-Phosphonooxypyruvate <=> 3-Phospho-D-glycerate. 3-Phospho-D-glycerate + NAD+ <=> 3-Phosphonooxypyruvate + NADH + H+ (R01513, EC 1.1.1.95). Catalysed by D-3-phosphoglycerate dehydrogenase / 2-oxoglutarate reductase: LI99_11825.
O-Phospho-L-serine => L-Cysteine. O-Phospho-L-serine + Hydrogen sulfide <=> L-Cysteine + Orthophosphate (R07274, EC 2.5.1.47). Catalysed by cysteine synthase: LI99_30675.
1-Aminocyclopropane-1-carboxylate => 2-Oxobutanoate. 1-Aminocyclopropane-1-carboxylate + H2O <=> 2-Oxobutanoate + Ammonia (R00997, EC 3.5.99.7). Catalysed by 1-aminocyclopropane-1-carboxylate deaminase: LI99_33305.

## Modules complete in this genome
Cysteine biosynthesis, serine => cysteine (M00021)
Cysteine biosynthesis, homocysteine + serine => cysteine (M00338)
